iCN1361 (SBRCNottingham/CnecatorGSM): Cofactor and Prosthetic Group Biosynthesis
Organism: Cupriavidus necator H16
49 reactions and 58 genes.
The model file names no subsystems; reactions are grouped by the subsystem or pathway that their identifiers have in BiGG, VMH, KEGG or MetaCyc, so a group may be only a fragment of its pathway.

- 3-(all-trans-octaprenyl)benzene-1,2-diol + S-adenosyl-L-methionine => 2-methoxy-6-(all-trans-octaprenyl)phenol + S-adenosyl-L-homocysteine + H+ in the cytosol. 2-OCTAPRENYL-6-OHPHENOL-METHY-RXN, encoded by ubiG [H16_A0787]. Rhea 27771; KEGG R04988.
- 3-octaprenyl-4-hydroxybenzoate + H+ => 2-octaprenylphenol + CO2 in the cytosol. 3-OCTAPRENYL-4-OHBENZOATE-DECARBOX-RXN (EC 4.1.1.98), encoded by ubiD [H16_A2859]. Rhea 27779; KEGG R04986.
- pimeloyl-CoA + L-alanine + H+ <=> 8-amino-7-oxononanoate + CO2 + CoA in the cytosol. 7KAPSYN-RXN (EC 2.3.1.47), encoded by bioF [H16_A0181]. Rhea 20712; KEGG R03210.
- 8-amino-7-oxononanoate + S-adenosyl-L-methionine <=> 7,8-diaminopelargonate + S-adenosyl-4-methylsulfanyl-2-oxobutanoate in the cytosol. DAPASYN-RXN (EC 2.6.1.62), encoded by bioA [H16_A0180]. Rhea 16864; KEGG R03231.
- ATP + CO2 + 7,8-diaminopelargonate => ADP + dethiobiotin + 3 H+ + phosphate in the cytosol. DETHIOBIOTIN-SYN-RXN (EC 6.3.3.3), encoded by bioD [H16_A0182]. Rhea 15805; KEGG R03182.
- 4-amino-4-deoxychorismate <=> H+ + pyruvate + 4-aminobenzoate in the cytosol. ADCLY-RXN, encoded by h16_A3087 [H16_A3087]. Rhea 16204; KEGG R05553.
- L-aspartate + H+ <=> β-alanine + CO2 in the cytosol. ASPDECARBOX-RXN (EC 4.1.1.11), encoded by panD [H16_A3129]. Rhea 19498; KEGG R00489.
- adenosylcobinamide-GDP + α-ribazole <=> adenosylcobalamin + GMP + H+ in the cytosol. COBALAMINSYN-RXN (EC 2.7.8.26), encoded by cobS1 [H16_A2967]. Rhea 16052; KEGG R05223.
- ATP + cob(I)alamin <=> adenosylcobalamin + triphosphate in the cytosol. COBALADENOSYLTRANS-RXN, encoded by h16_A3090 [H16_A3090] or btuR [H16_A2969]. Rhea 28672; KEGG R01492.
- adenosyl-cobinamide phosphate + GTP + H+ <=> adenosylcobinamide-GDP + diphosphate in the cytosol. COBINPGUANYLYLTRANS-RXN (EC 2.7.7.62), encoded by cobU [H16_A2962]. Rhea 22712; KEGG R05222.
- 5,6-dimethylbenzimidazole + β-nicotinate D-ribonucleotide <=> α-ribazole 5'-phosphate + nicotinate + H+ in the cytosol. DMBPPRIBOSYLTRANS-RXN (EC 2.4.2.21), encoded by cobT1 [H16_A2968]. Rhea 11197; KEGG R04148.
- ATP + nicotinate + 5-phospho-α-D-ribose 1-diphosphate + H2O => ADP + β-nicotinate D-ribonucleotide + diphosphate + phosphate in the cytosol. NICOTINATEPRIBOSYLTRANS-RXN (EC 6.3.4.21), encoded by pncB [H16_A2589]. Rhea 13393; KEGG R01724.
- D-erythrose 4-phosphate + NAD+ + H2O <=> 4-phospho-D-erythronate + NADH + 2 H+ in the cytosol. ERYTH4PDEHYDROG-RXN (EC 1.2.1.72), no gene assigned. Rhea 12057; KEGG R01825.
- 4-phospho-D-erythronate + NAD+ <=> (3R)-3-hydroxy-2-oxo-4 phosphooxybutanoate + NADH + H+ in the cytosol. ERYTHRON4PDEHYDROG-RXN (EC 1.1.1.290), no gene assigned. Rhea 18830; KEGG R04210.
- (3R)-3-hydroxy-2-oxo-4 phosphooxybutanoate + L-glutamate <=> 2-oxoglutarate + 4-phosphooxy-L-threonine in the cytosol. PSERTRANSAMPYR-RXN (EC 2.6.1.52), encoded by serC [H16_A0791]. Rhea 16576; KEGG R05085.
- GTP + 3 H2O <=> 2,5-diamino-6-(5-phospho-D-ribosylamino)pyrimidin-4(3H)-one + formate + diphosphate + 2 H+ in the cytosol. GTP-CYCLOHYDRO-II-RXN (EC 3.5.4.25), encoded by h16_B0632 [H16_B0632] or h16_A2731 [H16_A2731] or ribA [H16_B1576] or ribBA [H16_A2854]. Rhea 23705; KEGG R00425.
- 2,5-diamino-6-(5-phospho-D-ribosylamino)pyrimidin-4(3H)-one + H+ + H2O <=> ammonium + 5-amino-6-(5-phospho-D-ribosylamino)uracil in the cytosol. RIBOFLAVINSYNDEAM-RXN (EC 3.5.4.26), no gene assigned. Rhea 21869; KEGG R03459.
- 5-amino-6-(5-phospho-D-ribosylamino)uracil + NADPH + H+ => 5-amino-6-(5-phospho-D-ribitylamino)uracil + NADP+ in the cytosol. RIBOFLAVINSYNREDUC-RXN (EC 1.1.1.193), encoded by ribD [H16_A2848]. Rhea 17847; KEGG R03458.
- reduced riboflavin + NADP+ => NADPH + 2 H+ + riboflavin in the cytosol. NADPH-DEHYDROGENASE-FLAVIN-RXN (EC 1.5.1.30), encoded by h16_A1676 [H16_A1676] or h16_A3485 [H16_A3485] or h16_B0671 [H16_B0671] or h16_A2352 [H16_A2352]. Rhea 19379; KEGG R05707.
- 6-(hydroxymethyl)-7,8-dihydropterin + ATP <=> AMP + (7,8-dihydropterin-6-yl)methyl diphosphate + H+ in the cytosol. H2PTERIDINEPYROPHOSPHOKIN-RXN (EC 2.7.6.3), encoded by folK [H16_A3082]. Rhea 11413; KEGG R03503.
- (7,8-dihydropterin-6-yl)methyl diphosphate + 4-aminobenzoate <=> 7,8-dihydropteroate + diphosphate in the cytosol. H2PTEROATESYNTH-RXN (EC 2.5.1.15), encoded by folP [H16_A2446]. Rhea 19950; KEGG R03067.
- 7,8-dihydropteroate + ATP + L-glutamate => ADP + 7,8-dihydrofolate monoglutamate + H+ + phosphate in the cytosol. DIHYDROFOLATESYNTH-RXN (EC 6.3.2.12), no gene assigned. Rhea 23585; KEGG R02237.
- NAD+ + H2O <=> AMP + β-nicotinamide D-ribonucleotide + 2 H+ in the cytosol. NADPYROPHOSPHAT-RXN (EC 3.6.1.22), encoded by h16_A2761 [H16_A2761]. Rhea 11801; KEGG R00103.
- ATP + pyridoxine <=> ADP + H+ + pyridoxine 5'-phosphate in the cytosol. PNKIN-RXN (EC 2.7.1.35), no gene assigned. Rhea 25109; KEGG R01909.
- 2 H+ + 5-phospho-α-D-ribose 1-diphosphate + quinolinate => CO2 + β-nicotinate D-ribonucleotide + diphosphate in the cytosol. QUINOPRIBOTRANS-RXN (EC 2.4.2.19), encoded by h16_B0560 [H16_B0560] or nadC [H16_A3037]. Rhea 12735; KEGG R03348.
- coproporphyrinogen III + oxygen + 2 H+ => 2 CO2 + protoporphyrinogen IX + 2 H2O in the cytosol. RXN0-1461 (EC 1.3.3.3), encoded by hemF [H16_A0914] or h16_A0947 [H16_A0947] or hemN [H16_A3615]. Rhea 18258; KEGG R03220.
- 7,8-dihydroneopterin 3'-phosphate + H2O <=> 7,8-dihydroneopterin + phosphate in the cytosol. DIHYDRONEOPTERIN-MONO-P-DEPHOS-RXN, no gene assigned. Rhea 25306; KEGG R04621.
- 7,8-dihydroneopterin <=> 6-(hydroxymethyl)-7,8-dihydropterin + glycolaldehyde in the cytosol. H2NEOPTERINALDOL-RXN (EC 4.1.2.25), encoded by folB [H16_A0259]. Rhea 10541; KEGG R03504.
- oxygen + pyridoxamine 5'-phosphate + H2O => ammonium + hydrogen peroxide + pyridoxal 5'-phosphate in the cytosol. PMPOXI-RXN (EC 1.4.3.5), encoded by pdxH [H16_A2802]. Rhea 15818; KEGG R00277.
- glycerone phosphate + 2-iminosuccinate <=> phosphate + quinolinate + 2 H2O in the cytosol. QUINOLINATE-SYNTHA-RXN (EC 2.5.1.72), encoded by nadA [H16_A3038]. Rhea 25889; KEGG R04292.
- preuroporphyrinogen <=> uroporphyrinogen-III + H2O in the cytosol. UROGENIIISYN-RXN (EC 4.2.1.75), encoded by hemXD [H16_A2919]. Rhea 18965; KEGG R03165.
- preQ0 + 2 NADPH + 3 H+ => preQ1 + 2 NADP+ in the cytosol. RXN0-4022 (EC 1.7.1.13), encoded by h16_A0426 [H16_A0426]. Rhea 13411; KEGG R07605.
- FMN + NADPH + H+ => FMNH2 + NADP+ in the cytosol. RXN-12444 (EC 1.5.1.38), encoded by h16_A1676 [H16_A1676] or h16_A3485 [H16_A3485]. Rhea 21626; KEGG R05706.
- FMN + NADH + H+ => FMNH2 + NAD+ in the cytosol. RXN-9510 (EC 1.5.1.42), encoded by h16_A1696 [H16_A1696] or h16_B1142 [H16_B1142] or h16_B2228 [H16_B2228] or h16_B0495 [H16_B0495] or h16_B2164 [H16_B2164] or h16_B2161 [H16_B2161] or h16_B1480 [H16_B1480]. KEGG R05705.
- 4-amino-2-methyl-5-(diphosphooxymethyl)pyrimidine + H+ + 4-methyl-5-(2-phosphooxyethyl)thiazole => diphosphate + thiamine phosphate in the cytosol. THI-P-SYN-RXN (EC 2.5.1.3), encoded by thiE [H16_A0239]. Rhea 22329; KEGG R03223.
- ATP + thiamine phosphate <=> ADP + thiamine diphosphate in the cytosol. THI-P-KIN-RXN (EC 2.7.4.16), encoded by thiL [H16_A3154]. Rhea 15914; KEGG R00617.
- oxygen + pyridoxine 5'-phosphate => hydrogen peroxide + pyridoxal 5'-phosphate in the cytosol. PNPOXI-RXN (EC 1.4.3.5), encoded by pdxH [H16_A2802]. Rhea 15150; KEGG R00278.
- chorismate <=> 4-hydroxybenzoate + pyruvate in the cytosol. CHORPYRLY-RXN (EC 4.1.3.40), encoded by h16_A3165 [H16_A3165]. Rhea 16506; KEGG R01302.
- 4-hydroxybenzoate + all-trans-octaprenyl diphosphate => 3-octaprenyl-4-hydroxybenzoate + diphosphate in the cytosol. 4OHBENZOATE-OCTAPRENYLTRANSFER-RXN (EC 2.5.1.39), encoded by h16_A3107 [H16_A3107]. Rhea 27783; KEGG R05615.
- 2-methoxy-6-all trans-octaprenyl-1,4-benzoquinol + S-adenosyl-L-methionine => S-adenosyl-L-homocysteine + 6-methoxy-3-methyl-2-all-trans-octaprenyl-1,4-benzoquinol + H+ in the cytosol. 2-OCTAPRENYL-METHOXY-BENZOQ-METH-RXN, encoded by ubiE1 [H16_A0445]. Rhea 27775.
- ATP + CoA + pimelate => AMP + pimeloyl-CoA + diphosphate in the cytosol. 6-CARBOXYHEXANOATE--COA-LIGASE-RXN (EC 6.2.1.14), encoded by pimA [H16_B0370] or h16_B0928 [H16_B0928] or h16_B1438 [H16_B1438]. Rhea 14781; KEGG R03209.
- ATP + cob(I)inamide => adenosylcobinamide + triphosphate in the cytosol. BTUR2-RXN (EC 2.5.1.17), encoded by btuR [H16_A2969]. Rhea 14726; KEGG R07268.
- ATP + GDP <=> AMP + ppGpp in the cytosol. GDPPYPHOSKIN-RXN (EC 2.7.6.5), encoded by spoT2 [H16_A1337] or spoT1 [H16_A0955]. Rhea 28099.
- coproporphyrinogen III + 2 S-adenosyl-L-methionine => 2 CO2 + 2 5'-deoxyadenosine + 2 L-methionine + protoporphyrinogen IX in the cytosol. HEMN-RXN (EC 1.3.98.3), encoded by hemN [H16_A3615] or h16_A0947 [H16_A0947]. Rhea 15426; KEGG R06895.
- L-aspartate + oxygen => hydrogen peroxide + 2-iminosuccinate + H+ in the cytosol. L-ASPARTATE-OXID-RXN (EC 1.4.3.16), encoded by nadB [H16_A3036]. Rhea 25877; KEGG R00357.
- ammonium + ATP + nicotinate adenine dinucleotide => AMP + NAD+ + diphosphate + H+ in the cytosol. NAD-SYNTH-NH3-RXN (EC 6.3.1.5), encoded by nadE [H16_A0749]. Rhea 21189; KEGG R00189.
- chorismate + L-glutamine <=> 4-amino-4-deoxychorismate + L-glutamate in the cytosol. PABASYN-RXN (EC 2.6.1.85), encoded by h16_A3087 [H16_A3087] or h16_A1627 [H16_A1627]. Rhea 11675; KEGG R01716.
- (R)-4'-phosphopantothenate + CTP + L-cysteine => CMP + diphosphate + H+ + (R)-4'-phosphopantothenoyl-L-cysteine in the cytosol. P-PANTOCYSLIG-RXN (EC 6.3.2.5), encoded by dfp [H16_A3048]. Rhea 25157; KEGG R04231.
- 5 isopentenyl diphosphate + (2E,6E)-farnesyl diphosphate <=> all-trans-octaprenyl diphosphate + 5 diphosphate in the cytosol. RXN-8992, encoded by grcC [H16_A3253]. Rhea 27799; KEGG R05611.

Genes: ubiG, ubiE1, ubiD, h16_A3107, pimA, h16_B0928, h16_B1438, bioF, h16_A3087, panD, btuR, h16_A3165, h16_A3090, cobS1, cobU, bioA, bioD, cobT1, spoT2, spoT1, h16_B0632, h16_A2731, ribA, ribBA, folB, folK, folP, hemN, h16_A0947, nadB, h16_A1676, h16_A3485, h16_B0671, h16_A2352, h16_A2761, nadE, pncB, h16_A1627, pdxH, serC, dfp, nadA, h16_B0560, nadC, ribD, hemF, h16_A0426, grcC, h16_A1696, h16_B1142, h16_B2228, h16_B0495, h16_B2164, h16_B2161, h16_B1480, thiL, thiE, hemXD